Eubacterium_5 (cgj-tang/MAMBO_MCMC_run): Transport
Organism: an organism or community that the file does not name
86 reactions and 29 genes.
The model file names no subsystems; reactions are grouped by the subsystem or pathway that their identifiers have in BiGG, VMH, KEGG or MetaCyc, so a group may be only a fragment of its pathway.

- H2O [cytosol_0] + ATP [cytosol_0] + met-L-ala-L [extracellular_0] => ADP [cytosol_0] + Phosphate [cytosol_0] + H+ [cytosol_0] + met-L-ala-L [cytosol_0]. Dipeptide transport via ABC system (met-ala) (EC 3.A.1.5.-), encoded by kb|g.1781.peg.1466.
- H2O [cytosol_0] + ATP [cytosol_0] + Ala-Leu [extracellular_0] => ADP [cytosol_0] + Phosphate [cytosol_0] + H+ [cytosol_0] + Ala-Leu [cytosol_0]. Dipeptide transport via ABC system (ala-leu) (EC 3.6.3.23, 3.A.1.5.-), encoded by kb|g.1781.peg.1466.
- H2O [cytosol_0] + ATP [cytosol_0] + Gly-Cys [extracellular_0] => ADP [cytosol_0] + Phosphate [cytosol_0] + Gly-Cys [cytosol_0]. Gly-Cys ABC transporters (EC 3.A.1.5.-), encoded by kb|g.1781.peg.1466.
- H+ [extracellular_0] + Choline [extracellular_0] <=> H+ [cytosol_0] + Choline [cytosol_0]. choline transport via proton symport, encoded by kb|g.1781.peg.584.
- H+ [extracellular_0] + Inosine [extracellular_0] <=> H+ [cytosol_0] + Inosine [cytosol_0]. INSt2r, encoded by kb|g.1781.peg.735.
- H2O [cytosol_0] + ATP [cytosol_0] + Gly-Tyr [extracellular_0] => ADP [cytosol_0] + Phosphate [cytosol_0] + Gly-Tyr [cytosol_0]. Gly-Try ABC transporters (EC 3.A.1.5.-), encoded by kb|g.1781.peg.1466.
- H+ [extracellular_0] + Fumarate [extracellular_0] <=> H+ [cytosol_0] + Fumarate [cytosol_0]. fumarate transport in/out via proton symport (EC 2.A.56.-.-), encoded by kb|g.1781.peg.1550.
- Phosphoenolpyruvate [cytosol_0] + Dulcose [extracellular_0] <=> Pyruvate [cytosol_0] + Galactitol 1-phosphate [cytosol_0]. Galactitol transport via PEP:Pyr PTS, encoded by unknown gene and (kb|g.1781.peg.165) and (kb|g.1781.peg.5) and unknown genes.
- D-Glucose [extracellular_0] + Phosphoenolpyruvate [cytosol_0] <=> Pyruvate [cytosol_0] + D-glucose-6-phosphate [cytosol_0]. Glucose-phosphotransferase (PTS) system, encoded by unknown genes and (kb|g.1781.peg.165) and (kb|g.1781.peg.5) and unknown gene.
- Phosphoenolpyruvate [cytosol_0] + D-Fructose [extracellular_0] <=> Pyruvate [cytosol_0] + D-fructose-1-phosphate [cytosol_0]. D-fructose transport via PEP:Pyr PTS, encoded by (kb|g.1781.peg.165) and (kb|g.1781.peg.5) and (kb|g.1781.peg.39) and (kb|g.1781.peg.39) and (kb|g.1781.peg.369).
- Phosphoenolpyruvate [cytosol_0] + Salicin [extracellular_0] <=> Pyruvate [cytosol_0] + Salicin-6P [cytosol_0]. salicin transport via PEP:Pyr PTS, encoded by (kb|g.1781.peg.165) and unknown gene and (kb|g.1781.peg.5) and unknown genes.
- Phosphoenolpyruvate [cytosol_0] + D-Mannitol [extracellular_0] <=> Pyruvate [cytosol_0] + D-mannitol-1-phosphate [cytosol_0]. mannitol transport via PEP:Pyr PTS, encoded by (kb|g.1781.peg.165) and unknown gene and (kb|g.1781.peg.5) and unknown genes.
- Phosphoenolpyruvate [cytosol_0] + Sorbitol [extracellular_0] <=> Pyruvate [cytosol_0] + Sorbitol 6-phosphate [cytosol_0]. D-sorbitol transport via PEP:Pyr PTS, encoded by (kb|g.1781.peg.165) and (kb|g.1781.peg.5) and unknown genes.
- Phosphoenolpyruvate [cytosol_0] + GLUM [extracellular_0] <=> Pyruvate [cytosol_0] + D-Glucosamine phosphate [cytosol_0]. D-glucosamine transport via PEP:Pyr PTS, encoded by (kb|g.1781.peg.165) and (kb|g.1781.peg.5).
- Phosphoenolpyruvate [cytosol_0] + N-Acetyl-D-glucosamine [extracellular_0] <=> Pyruvate [cytosol_0] + N-Acetyl-D-glucosamine 6-phosphate [cytosol_0]. N-Acetyl-D-glucosamine transport via PEP:Pyr PTS, encoded by unknown gene and (kb|g.1781.peg.165) and (kb|g.1781.peg.5) and unknown gene.
- Phosphoenolpyruvate [cytosol_0] + TRHL [extracellular_0] <=> Pyruvate [cytosol_0] + Trehalose 6-phosphate [cytosol_0]. trehalose transport via PEP:Pyr PTS, encoded by unknown gene and (kb|g.1781.peg.165) and (kb|g.1781.peg.5) and unknown gene.
- Phosphoenolpyruvate [cytosol_0] + D-Mannose [extracellular_0] <=> Pyruvate [cytosol_0] + D-mannose-6-phosphate [cytosol_0]. D-mannose transport via PEP:Pyr PTS, encoded by (kb|g.1781.peg.165) and unknown genes and (kb|g.1781.peg.5) and unknown gene.
- Phosphoenolpyruvate [cytosol_0] + Sucrose [extracellular_0] <=> Pyruvate [cytosol_0] + 6-Phosphosucrose [cytosol_0]. sucrose transport via PEP:Pyr PTS, encoded by (kb|g.1781.peg.165) and (kb|g.1781.peg.5) and unknown genes.
- Phosphoenolpyruvate [cytosol_0] + Maltose [extracellular_0] <=> Pyruvate [cytosol_0] + maltose-6-phosphate [cytosol_0]. maltose transport via PEP:Pyr PTS, encoded by (kb|g.1781.peg.165) and (kb|g.1781.peg.5) and unknown genes.
- Phosphoenolpyruvate [cytosol_0] + Ursin [extracellular_0] <=> Pyruvate [cytosol_0] + Arbutin-6P [cytosol_0]. arbutin transport via PEP:Pyr PTS, encoded by (kb|g.1781.peg.165) and unknown gene and (kb|g.1781.peg.5) and unknown genes.
- H+ [extracellular_0] + K+ [cytosol_0] <=> H+ [cytosol_0] + K+ [extracellular_0]. potassium transport out via proton antiport (EC 2.A.37.-.-), encoded by (kb|g.1781.peg.115) or (kb|g.1781.peg.668).
- H2O [cytosol_0] + ATP [cytosol_0] + Cys-Gly [extracellular_0] => ADP [cytosol_0] + Phosphate [cytosol_0] + H+ [cytosol_0] + Cys-Gly [cytosol_0]. Dipeptide transport via ABC system (cgly) (EC 3.6.3.23, 3.A.1.5.-), encoded by kb|g.1781.peg.1466.
- 2 H+ [cytosol_0] + H2 [cytosol_0] + 2-Demethylmenaquinone 8 [cytosol_0] => 2 H+ [extracellular_0] + 2-Demethylmenaquinol 8 [cytosol_0]. Hydrogenase (Demethylmenaquinone-8: 2 protons) (EC 1.18.99.1), encoded by (kb|g.1781.peg.1234) and (kb|g.1781.peg.1702).
- H2O [cytosol_0] + ATP [cytosol_0] + ala-L-glu-L [extracellular_0] => ADP [cytosol_0] + Phosphate [cytosol_0] + H+ [cytosol_0] + ala-L-glu-L [cytosol_0]. Dipeptide transport via ABC system (ala-glu) (EC 3.A.1.5.-), encoded by kb|g.1781.peg.1466.
- H2O [cytosol_0] + ATP [cytosol_0] + gly-asp-L [extracellular_0] => ADP [cytosol_0] + Phosphate [cytosol_0] + H+ [cytosol_0] + gly-asp-L [cytosol_0]. Dipeptide transport via ABC system (gly-asp) (EC 3.6.3.23), encoded by kb|g.1781.peg.1466.
- H+ [extracellular_0] + Deoxyinosine [extracellular_0] <=> H+ [cytosol_0] + Deoxyinosine [cytosol_0]. deoxyinosine transport in via proton symport, encoded by kb|g.1781.peg.735.
- 0.5 O2 [cytosol_0] + 2.5 H+ [cytosol_0] + Ubiquinol-8 [cytosol_0] => H2O [cytosol_0] + 2.5 H+ [extracellular_0] + Ubiquinone-8 [cytosol_0]. cytochrome oxidase bo3 (ubiquinol-8: 2.5 protons), encoded by unknown genes and (kb|g.1781.peg.1622) and unknown genes.
- 0.5 O2 [cytosol_0] + 6 H+ [cytosol_0] + 2 Cytochrome c2+ [cytosol_0] <=> H2O [cytosol_0] + 4 H+ [extracellular_0] + 2 Cytochrome c3+ [cytosol_0]. cytochrome-c oxidase (H+/e- = 2) (EC 1.9.3.1), encoded by unknown genes and (kb|g.1781.peg.1316) and (kb|g.1781.peg.1005).
- H+ [extracellular_0] + Deoxyadenosine [extracellular_0] <=> H+ [cytosol_0] + Deoxyadenosine [cytosol_0]. DADNt2, encoded by unknown gene and (kb|g.1781.peg.735).
- H2O [cytosol_0] + ATP [cytosol_0] + Ala-His [extracellular_0] => ADP [cytosol_0] + Phosphate [cytosol_0] + H+ [cytosol_0] + Ala-His [cytosol_0]. Dipeptide transport via ABC system (ala-his) (EC 3.6.3.23, 3.A.1.5.-), encoded by kb|g.1781.peg.1466.
- Nicotinamide ribonucleotide [extracellular_0] <=> Nicotinamide ribonucleotide [cytosol_0]. NMN permease, encoded by kb|g.1781.peg.985.
- H2O [cytosol_0] + ATP [cytosol_0] + Gly-Leu [extracellular_0] => ADP [cytosol_0] + Phosphate [cytosol_0] + Gly-Leu [cytosol_0]. Gly-Leu ABC transporters (EC 3.A.1.5.-), encoded by kb|g.1781.peg.1466.
- H2O [cytosol_0] + ATP [cytosol_0] + ala-L-asp-L [extracellular_0] => ADP [cytosol_0] + Phosphate [cytosol_0] + H+ [cytosol_0] + ala-L-asp-L [cytosol_0]. Dipeptide transport via ABC system (ala-asp) (EC 3.6.3.23, 3.A.1.5.-), encoded by kb|g.1781.peg.1466.
- Phosphate [cytosol_0] + H+ [cytosol_0] => Phosphate [extracellular_0] + H+ [extracellular_0]. PIt6 (EC 2.A.20.-.-), encoded by kb|g.1781.peg.1342.
- H+ [extracellular_0] + Xylose [extracellular_0] <=> H+ [cytosol_0] + Xylose [cytosol_0]. D-xylose transport in via proton symport, encoded by unknown gene and ((kb|g.1781.peg.601) or (kb|g.1781.peg.1390)).
- H+ [extracellular_0] + GLCN [extracellular_0] <=> H+ [cytosol_0] + GLCN [cytosol_0]. D-gluconate transport via proton symport, encoded by kb|g.1781.peg.55.
- H2O [cytosol_0] + ATP [cytosol_0] + Ala-Gln [extracellular_0] => ADP [cytosol_0] + Phosphate [cytosol_0] + H+ [cytosol_0] + Ala-Gln [cytosol_0]. Dipeptide transport via ABC system (ala-gln) (EC 3.6.3.23, 3.A.1.5.-), encoded by kb|g.1781.peg.1466.
- Succinate [extracellular_0] + H+ [extracellular_0] <=> Succinate [cytosol_0] + H+ [cytosol_0]. succinate transporter in/out via proton symport (EC 2.A.56.-.-), encoded by kb|g.1781.peg.1550.
- H2O [cytosol_0] + ATP [cytosol_0] + Fe2+ [extracellular_0] => ADP [cytosol_0] + Phosphate [cytosol_0] + H+ [cytosol_0] + Fe2+ [cytosol_0]. iron (II) transport via ABC system, encoded by kb|g.1781.peg.1331.
- H+ [extracellular_0] + Cytidine [extracellular_0] <=> H+ [cytosol_0] + Cytidine [cytosol_0]. Cytidine ion-coupled transport, encoded by kb|g.1781.peg.735.
- H+ [extracellular_0] + Deoxyguanosine [extracellular_0] <=> H+ [cytosol_0] + Deoxyguanosine [cytosol_0]. deoxyguanosine transport in via proton symport, encoded by kb|g.1781.peg.735.
- Cl- [extracellular_0] <=> Cl- [cytosol_0]. chlorideion transport out via diffusion, encoded by unknown gene.
- H2O [cytosol_0] + ATP [cytosol_0] + gly-glu-L [extracellular_0] => ADP [cytosol_0] + Phosphate [cytosol_0] + H+ [cytosol_0] + gly-glu-L [cytosol_0]. Dipeptide transport via ABC system (gly-glu), encoded by kb|g.1781.peg.1466.
- Mn2+ [extracellular_0] + H+ [extracellular_0] => Mn2+ [cytosol_0] + H+ [cytosol_0]. manganese transport in via proton symport (EC 2.A.55.-.-), encoded by kb|g.1781.peg.956.
- H+ [extracellular_0] + Uridine [extracellular_0] <=> H+ [cytosol_0] + Uridine [cytosol_0]. Uridine ion-coupled transport, encoded by kb|g.1781.peg.735.
- PPi [extracellular_0] + H+ [extracellular_0] <=> PPi [cytosol_0] + H+ [cytosol_0]. phosphate ABC transporter permease protein, encoded by kb|g.1781.peg.1342.
- H+ [extracellular_0] + Thymidine [extracellular_0] <=> H+ [cytosol_0] + Thymidine [cytosol_0]. Thymidine ion-coupled transport, encoded by kb|g.1781.peg.735.
- K+ [extracellular_0] <=> K+ [cytosol_0]. Potassium uptake (EC 1.A.1.-.-), encoded by kb|g.1781.peg.665.
- H2O [cytosol_0] + ATP [cytosol_0] + Gly-Gln [extracellular_0] => ADP [cytosol_0] + Phosphate [cytosol_0] + H+ [cytosol_0] + Gly-Gln [cytosol_0]. Dipeptide transport via ABC system (gly-gln) (EC 3.6.3.23, 3.A.1.5.-), encoded by kb|g.1781.peg.1466.
- H2O [cytosol_0] + ATP [cytosol_0] + gly-asn-L [extracellular_0] => ADP [cytosol_0] + Phosphate [cytosol_0] + H+ [cytosol_0] + gly-asn-L [cytosol_0]. Dipeptide transport via ABC system (gly-asn) (EC 3.A.1.5.-), encoded by kb|g.1781.peg.1466.
- Sulfate [extracellular_0] + H+ [extracellular_0] <=> Sulfate [cytosol_0] + H+ [cytosol_0]. sulfate transport in via proton symport (EC 2.A.53.-.-), encoded by (kb|g.1781.peg.980) or (kb|g.1781.peg.20).
- H2O [cytosol_0] + ATP [cytosol_0] + L-alanylglycine [extracellular_0] => ADP [cytosol_0] + Phosphate [cytosol_0] + H+ [cytosol_0] + L-alanylglycine [cytosol_0]. Dipeptide transport via ABC system (ala-gly) (EC 3.6.3.23, 3.A.1.5.-), encoded by kb|g.1781.peg.1466.
- H+ [extracellular_0] + Deoxyuridine [extracellular_0] <=> H+ [cytosol_0] + Deoxyuridine [cytosol_0]. deoxyuridine transport in via proton symport, encoded by kb|g.1781.peg.735.
- H2O [cytosol_0] + ATP [cytosol_0] + Cbl [extracellular_0] => ADP [cytosol_0] + Phosphate [cytosol_0] + H+ [cytosol_0] + Cbl [cytosol_0]. Cob(1)alamin transport via ABC system (EC 3.6.3.33), encoded by (kb|g.1781.peg.713) and unknown genes.
- H+ [cytosol_0] + Na+ [extracellular_0] <=> H+ [extracellular_0] + Na+ [cytosol_0]. Proton sodium antiport, encoded by (kb|g.1781.peg.1034) and unknown gene.
- H2O [cytosol_0] + ATP [cytosol_0] + Gly-Met [extracellular_0] => ADP [cytosol_0] + Phosphate [cytosol_0] + H+ [cytosol_0] + Gly-Met [cytosol_0]. Dipeptide transport via ABC system (gly-met) (EC 3.6.3.23, 3.A.1.5.-), encoded by kb|g.1781.peg.1466.
- Glycine [extracellular_0] + Na+ [extracellular_0] <=> Glycine [cytosol_0] + Na+ [cytosol_0]. glycine reversible transport via sodium symport, encoded by kb|g.1781.peg.791.
- H+ [extracellular_0] + Adenosine [extracellular_0] <=> H+ [cytosol_0] + Adenosine [cytosol_0]. ADNt2r, encoded by kb|g.1781.peg.735.
- H2O [cytosol_0] + ATP [cytosol_0] + Gly-Phe [extracellular_0] => ADP [cytosol_0] + Phosphate [cytosol_0] + Gly-Phe [cytosol_0]. Gly-Phe ABC transporters (EC 3.A.1.5.-), encoded by kb|g.1781.peg.1466.
- Urea [extracellular_0] <=> Urea [cytosol_0]. Urea transport via facilitate diffusion, encoded by unknown gene.
- H2O [cytosol_0] + ATP [cytosol_0] + ala-L-Thr-L [extracellular_0] => ADP [cytosol_0] + Phosphate [cytosol_0] + H+ [cytosol_0] + ala-L-Thr-L [cytosol_0]. Dipeptide transport via ABC system (ala-thr) (EC 3.A.1.5.-), encoded by kb|g.1781.peg.1466.
- H2O [cytosol_0] + ATP [cytosol_0] + gly-pro-L [extracellular_0] => ADP [cytosol_0] + Phosphate [cytosol_0] + H+ [cytosol_0] + gly-pro-L [cytosol_0]. Dipeptide transport via ABC system (gly-pro-L) (EC 3.A.1.5.-), encoded by kb|g.1781.peg.1466.
- 2 H+ [cytosol_0] + H2 [cytosol_0] + Ubiquinone-8 [cytosol_0] => 2 H+ [extracellular_0] + Ubiquinol-8 [cytosol_0]. hydrogenase (ubiquinone-8: 2 protons) (EC 1.18.99.1), encoded by (kb|g.1781.peg.1234) and (kb|g.1781.peg.1702).
- H+ [extracellular_0] + Deoxycytidine [extracellular_0] <=> H+ [cytosol_0] + Deoxycytidine [cytosol_0]. Deoxycytidine ion-coupled transport, encoded by kb|g.1781.peg.735.
- H2O [cytosol_0] + ATP [cytosol_0] + fe3 [extracellular_0] => ADP [cytosol_0] + Phosphate [cytosol_0] + H+ [cytosol_0] + fe3 [cytosol_0]. Fe3+-ABC transport (EC 3.6.3.30, 7.2.2.e), encoded by unknown gene.
- H2O [cytosol_0] => H2O [extracellular_0]. H2Ot5, encoded by unknown gene.
- CO2 [extracellular_0] <=> CO2 [cytosol_0]. CO2 transport via diffusion, encoded by unknown gene.
- O2 [extracellular_0] <=> O2 [cytosol_0]. O2 transport via diffusion, encoded by unknown gene.
- Menaquinone 7 [extracellular_0] => Menaquinone 7 [cytosol_0]. Menaquinone transport, encoded by unknown gene.
- H+ [extracellular_0] + Thiamin [extracellular_0] => H+ [cytosol_0] + Thiamin [cytosol_0]. Thiamine transport in via proton symport, encoded by unknown gene.
- Lanosterol [extracellular_0] => Lanosterol [cytosol_0]. ATP-dependent permease AUS1, encoded by unknown gene.
- Zn2+ [extracellular_0] + H+ [cytosol_0] + K+ [cytosol_0] => Zn2+ [cytosol_0] + H+ [extracellular_0] + K+ [extracellular_0]. ZN2t4, encoded by unknown gene.
- H2O [cytosol_0] + ATP [cytosol_0] + Heme [extracellular_0] => ADP [cytosol_0] + Phosphate [cytosol_0] + Heme [cytosol_0] + H+ [cytosol_0]. Heme-ABC transport, encoded by unknown gene.
- L-Lysine [extracellular_0] + H+ [extracellular_0] => L-Lysine [cytosol_0] + H+ [cytosol_0]. L-lysine reversible transport via proton symport, encoded by unknown gene.
- H2O [cytosol_0] + ATP [cytosol_0] + Cu2+ [extracellular_0] => ADP [cytosol_0] + Phosphate [cytosol_0] + Cu2+ [cytosol_0] + H+ [cytosol_0]. Copper transport via ABC system, encoded by unknown gene.
- H+ [extracellular_0] + Folate [extracellular_0] => H+ [cytosol_0] + Folate [cytosol_0]. FOLt, encoded by unknown gene.
- Co2+ [extracellular_0] => Co2+ [cytosol_0]. cobalt transport in/out via permease (no H+), encoded by unknown gene.
- H2O [cytosol_0] + ATP [cytosol_0] + Spermidine [extracellular_0] => ADP [cytosol_0] + Phosphate [cytosol_0] + H+ [cytosol_0] + Spermidine [cytosol_0]. Spermidine-ABC transport (EC 3.6.3.31), encoded by unknown gene.
- Ca2+ [extracellular_0] + H+ [cytosol_0] => Ca2+ [cytosol_0] + H+ [extracellular_0]. calcium transport in/out via proton antiporter (EC 2.A.19.-.-), encoded by unknown gene.
- H+ [extracellular_0] + L-Isoleucine [extracellular_0] => H+ [cytosol_0] + L-Isoleucine [cytosol_0]. Branched chain amino acid:H+ symporter (Isoleucine), encoded by unknown gene.
- H+ [extracellular_0] + 4-Hydroxybenzoate [extracellular_0] => H+ [cytosol_0] + 4-Hydroxybenzoate [cytosol_0]. 4-Hydroxybenzoate transport via proton symport, encoded by unknown gene.
- H+ [extracellular_0] + Riboflavin [extracellular_0] => H+ [cytosol_0] + Riboflavin [cytosol_0]. riboflavin transport in/out via proton symport, encoded by unknown gene.
- Mg [cytosol_0] <=> Mg [extracellular_0]. magnesium transport in/out via permease (no H+) (EC 1.A.35.-.-), encoded by kb|g.1781.peg.1069.
- H2O [cytosol_0] + ATP [cytosol_0] + Mg [extracellular_0] => ADP [cytosol_0] + Phosphate [cytosol_0] + H+ [cytosol_0] + Mg [cytosol_0]. magnesium transport via ABC system (EC 3.6.3.2, 7.2.2.m), encoded by unknown gene.
- 0.5 O2 [cytosol_0] + 2 H+ [cytosol_0] + Menaquinol 8 [cytosol_0] => H2O [cytosol_0] + 2 H+ [extracellular_0] + Menaquinone 8 [cytosol_0]. cytochrome oxidase bd (menaquinol-8: 2 protons), encoded by kb|g.1781.peg.1622.
- 2 H+ [cytosol_0] + H2 [cytosol_0] + Menaquinone 8 [cytosol_0] => 2 H+ [extracellular_0] + Menaquinol 8 [cytosol_0]. Hydrogenase (menaquinone8: 2 protons) (EC 1.18.99.1), encoded by (kb|g.1781.peg.1234) and (kb|g.1781.peg.1702).